Alternate Carbon Metabolism in Polynucleobacter necessarius STIR1
Subsystem of KBase model GCF_000019745.1, a genome-scale metabolic model of Polynucleobacter necessarius STIR1. It holds 3 reactions and 1 gene.
The model file names no subsystems; reactions are grouped by the subsystem or pathway that their identifiers have in BiGG, VMH, KEGG or MetaCyc, so a group may be only a fragment of its pathway.

1. Glycolate oxidase
   Glycolate + Ubiquinone-8 <-> Glyoxalate + Ubiquinol-8  (cytosol)
   Genes: PNEC_RS07000

2. Glycolate oxidase
   Glycolate + Menaquinone 8 -> Glyoxalate + Menaquinol 8  (cytosol)
   Genes: PNEC_RS07000

3. Glycolate oxidase
   Glycolate + 2-Demethylmenaquinone 8 -> Glyoxalate + 2-Demethylmenaquinol 8  (cytosol)
   Genes: PNEC_RS07000